One subsystem of EMBL GEMs Parasutterella excrementihominis YIT 11859, a genome-scale metabolic model of Parasutterella excrementihominis YIT 11859: 5 reactions and 4 genes.
The model file names no subsystems; reactions are grouped by the subsystem or pathway that their identifiers have in BiGG, VMH, KEGG or MetaCyc, so a group may be only a fragment of its pathway.

reaction | equation | compartment | EC | gene rule | PMID
5,10-methylenetetrahydrofolate reductase (FADH2) | FADH2 + H+ + 5,10-Methylenetetrahydrofolate => 5-Methyltetrahydrofolate + FAD | cytosol | 1.7.99.5 | - | -
Phosphopantothenate-cysteine ligase | D-4'-Phosphopantothenate + CTP + L-Cysteine => N-((R)-4-Phosphopantothenoyl)-L-cysteine + CDP + H+ + Phosphate | cytosol | 6.3.2.5 | coaBC [WP_008811691_1] | -
Oxygen Independent coproporphyrinogen-III oxidase | 2 S-Adenosyl-L-methionine + Coproporphyrinogen III + 2 NADPH + 2 Ferredoxin (oxidized form 4:2) => 2 CO2 + 2 5'-Deoxyadenosine + 2 H+ + 2 L-Methionine + 2 NADP+ + Protoporphyrinogen IX + 2 Ferredoxin (reduced form 4:2) | cytosol | - | hutW [WP_008864227_1] | -
2C-methyl-D-erythritol 2,4 cyclodiphosphate dehydratase | 2-C-methyl-D-erythritol 2,4-cyclodiphosphate + H+ + Ferredoxin (reduced form 4:2) => 1-hydroxy-2-methyl-2-(E)-butenyl 4-diphosphate + H2O + Ferredoxin (oxidized form 4:2) | cytosol | - | ispG [WP_008811552_1] | -
Protoporphyrinogen oxidase (anaerobic, menaquinone) | 3 Menaquinone 8 + Protoporphyrinogen IX => 3 Menaquinol 8 + Protoporphyrin | cytosol | - | hemG [WP_008864519_1] | -

Genes: hutW, ispG, coaBC, hemG

Subsystem: Vitamins and Cofactor Biosynthesis